One subsystem of AGORA2 Streptococcus pneumoniae GA54644, a genome-scale metabolic model of Streptococcus pneumoniae GA54644, version 2.01: 7 reactions and 2 genes.

1. Ferrochelatase, Cytosol
   Fe2+ + Protoporphyrin -> 2 H+ + Protoheme  (cytosol)
   Genes: SPAR118_RS08195

2. glutamate-1-semialdehyde aminotransferase, EC 5.4.3.8
   L-Glutamate 1-semialdehyde <-> 5-Amino-4-oxopentanoate  (cytosol)

3. Porphobilinogen Synthase, EC 4.2.1.24
   2 5-Amino-4-oxopentanoate -> 2 H2O + H+ + Porphobilinogen  (cytosol)

4. Hydroxymethylbilane Synthase, EC 2.5.1.61, 4.3.1.8
   H2O + 4 Porphobilinogen -> Hydroxymethylbilane + 4 Ammonium  (cytosol)

5. Uroporphyrinogen-Iii Synthase, EC 4.2.1.75
   Hydroxymethylbilane -> H2O + Uroporphyrinogen III  (cytosol)

6. Uroporphyrinogen Decarboxylase (Uroporphyrinogen Iii), EC 4.1.1.37
   4 H+ + Uroporphyrinogen III -> 4 CO2 + Coproporphyrinogen III  (cytosol)

7. Coproporphyrinogen Oxidase (O2 Required), EC 1.3.3.3
   Coproporphyrinogen III + 2 H+ + O2 -> 2 CO2 + 2 H2O + Protoporphyrinogen IX  (cytosol)
   Genes: SPAR118_RS09920

Subsystem: Heme synthesis